# Cysteine and methionine metabolism - Bacillus thuringiensis Bt407
KEGG pathway btg00270
Organism: Bacillus thuringiensis Bt407 (Prokaryotes > Bacteria > Bacilli > Bacillus)
The steps and any description are KEGG's general ones. This genome's genes are matched to them by orthology.
Class: Metabolism > Amino acid metabolism

[Methionine salvage pathway (module M00034, complete in this genome)]
1) L-Methionine => S-Adenosyl-L-methionine. Orthophosphate + Diphosphate + S-Adenosyl-L-methionine <=> ATP + L-Methionine + H2O (R00177, EC 2.5.1.6). Catalysed by S-adenosylmethionine synthetase: metK (BTB_c49190).
2) S-Adenosyl-L-methionine => S-Adenosylmethioninamine. S-Adenosyl-L-methionine + H+ <=> S-Adenosylmethioninamine + CO2 (R00178, EC 4.1.1.50). Catalysed by S-adenosylmethionine decarboxylase: speH1 (BTB_c47330), speH2 (BTB_c54030).
3) S-Adenosylmethioninamine => 5'-Methylthioadenosine. S-Adenosylmethioninamine + Putrescine <=> 5'-Methylthioadenosine + Spermidine (R01920, EC 2.5.1.16). Catalysed by spermidine synthase: speE2 (BTB_c54020), speE1 (BTB_c55710).
4) 5'-Methylthioadenosine => 5-Methylthio-D-ribose. 5'-Methylthioadenosine + H2O <=> Adenine + 5-Methylthio-D-ribose (R01401, EC 3.2.2.9). Catalysed by adenosylhomocysteine nucleosidase: BTB_c26050, mtnN1 (BTB_c29860), BTB_c33690, mtnN2 (BTB_c45140).
5) 5-Methylthio-D-ribose => S-Methyl-5-thio-D-ribose 1-phosphate. ATP + 5-Methylthio-D-ribose <=> ADP + S-Methyl-5-thio-D-ribose 1-phosphate (R04143, EC 2.7.1.100). Catalysed by 5-methylthioribose kinase: mtnK1 (BTB_c03960), mtnK2 (BTB_c41680).
Alternative to steps 4-5: 5'-Methylthioadenosine => S-Methyl-5-thio-D-ribose 1-phosphate. 5'-Methylthioadenosine + Orthophosphate <=> Adenine + S-Methyl-5-thio-D-ribose 1-phosphate (R01402, EC 2.4.2.28). Catalysed by purine-nucleoside/S-methyl-5'-thioadenosine phosphorylase / adenosine deaminase: ylmD (BTB_c40290).
6) S-Methyl-5-thio-D-ribose 1-phosphate <=> S-Methyl-5-thio-D-ribulose 1-phosphate (R04420, EC 5.3.1.23). Catalysed by methylthioribose-1-phosphate isomerase: mtnA1 (BTB_c03970), mtnA2 (BTB_c41670).
7) S-Methyl-5-thio-D-ribulose 1-phosphate => 2,3-Diketo-5-methylthiopentyl-1-phosphate. S-Methyl-5-thio-D-ribulose 1-phosphate <=> 2,3-Diketo-5-methylthiopentyl-1-phosphate + H2O (R07392, EC 4.2.1.109). Catalysed by methylthioribulose-1-phosphate dehydratase: mtnB1 (BTB_c13750), mtnB2 (BTB_c41730).
8) 2,3-Diketo-5-methylthiopentyl-1-phosphate <=> 2-Hydroxy-3-keto-5-methylthiopentenyl-1-phosphate (R07393, EC 5.3.2.5). Catalysed by 2,3-diketo-5-methylthiopentyl-1-phosphate enolase: mtnW (BTB_c41710).
9) 2-Hydroxy-3-keto-5-methylthiopentenyl-1-phosphate => 1,2-Dihydroxy-5-(methylthio)pent-1-en-3-one. 2-Hydroxy-3-keto-5-methylthiopentenyl-1-phosphate + H2O <=> 1,2-Dihydroxy-5-(methylthio)pent-1-en-3-one + Orthophosphate (R07394, EC 3.1.3.87). Catalysed by 2-hydroxy-3-keto-5-methylthiopentenyl-1-phosphate phosphatase: mtnX (BTB_c41720).
10) 1,2-Dihydroxy-5-(methylthio)pent-1-en-3-one => 4-Methylthio-2-oxobutanoic acid. 1,2-Dihydroxy-5-(methylthio)pent-1-en-3-one + Oxygen <=> 4-Methylthio-2-oxobutanoic acid + Formate (R07364, EC 1.13.11.54). Catalysed by 1,2-dihydroxy-3-keto-5-methylthiopentene dioxygenase: mtnD (BTB_c41740).
11) 4-Methylthio-2-oxobutanoic acid <=> L-Methionine. L-Glutamine + 4-Methylthio-2-oxobutanoic acid <=> 2-Oxoglutaramate + L-Methionine (R12507, EC 2.6.1.117). Catalysed by L-glutamine---4-(methylsulfanyl)-2-oxobutanoate aminotransferase: mtnE (BTB_c41700).

[Methionine biosynthesis, aspartate => homoserine => methionine (module M00017, complete in this genome)]
1) L-Aspartate => 4-Phospho-L-aspartate. ATP + L-Aspartate <=> ADP + 4-Phospho-L-aspartate (R00480, EC 2.7.2.4). Catalysed by aspartate kinase: lysC (BTB_c17990), dapG (BTB_c38720).
2) 4-Phospho-L-aspartate => L-Aspartate 4-semialdehyde. L-Aspartate 4-semialdehyde + Orthophosphate + NADP+ <=> 4-Phospho-L-aspartate + NADPH + H+ (R02291, EC 1.2.1.11). Catalysed by aspartate-semialdehyde dehydrogenase: asd1 (BTB_c24410), asd2 (BTB_c38730).
3) L-Aspartate 4-semialdehyde <=> L-Homoserine. L-Homoserine + NAD+ <=> L-Aspartate 4-semialdehyde + NADH + H+ (R01773, EC 1.1.1.3). Catalysed by homoserine dehydrogenase: hom1 (BTB_c20350), hom2 (BTB_c26620), hom3 (BTB_c56040). Alternatively: L-Homoserine + NADP+ <=> L-Aspartate 4-semialdehyde + NADPH + H+ (R01775, EC 1.1.1.3). Catalysed by homoserine dehydrogenase: hom1, hom2, hom3.
4) L-Homoserine <=> O-Succinyl-L-homoserine. Succinyl-CoA + L-Homoserine <=> CoA + O-Succinyl-L-homoserine (R01777, EC 2.3.1.46). Catalysed by homoserine O-acetyltransferase/O-succinyltransferase: metX (BTB_c48860); homoserine O-succinyltransferase/O-acetyltransferase: metA (BTB_c56050).
5) O-Succinyl-L-homoserine => L-Cystathionine. O-Succinyl-L-homoserine + L-Cysteine <=> L-Cystathionine + Succinate (R03260, EC 2.5.1.48). Catalysed by cystathionine gamma-synthase: metI2 (BTB_c43990).
6) From the product of step 3: L-Homoserine => O-Phospho-L-homoserine. ATP + L-Homoserine <=> ADP + O-Phospho-L-homoserine (R01771, EC 2.7.1.39). Catalysed by homoserine kinase: thrB (BTB_c20370).
7) O-Phospho-L-homoserine => L-Cystathionine. Reaction R13363. No gene is listed for this step.
8) L-Cystathionine => L-Homocysteine. L-Cystathionine + H2O <=> L-Homocysteine + Ammonia + Pyruvate (R01286, EC 4.4.1.13). Catalysed by cysteine-S-conjugate beta-lyase: metC (BTB_c44000); cysteine-S-conjugate beta-lyase: patB (BTB_c50700).
9) L-Homocysteine => L-Methionine. 5-Methyltetrahydrofolate + L-Homocysteine <=> Tetrahydrofolate + L-Methionine (R00946, EC 2.1.1.13). Catalysed by 5-methyltetrahydrofolate--homocysteine methyltransferase: metH (BTB_c43970); methionine synthase / methylenetetrahydrofolate reductase (NADH): yitJ (BTB_c43980). Alternatively: 5-Methyltetrahydropteroyltri-L-glutamate + L-Homocysteine <=> Tetrahydropteroyltri-L-glutamate + L-Methionine (R04405, EC 2.1.1.14). Catalysed by 5-methyltetrahydropteroyltriglutamate--homocysteine methyltransferase: metE (BTB_c41370).

[Cysteine biosynthesis, methionine => cysteine (module M00609, complete in this genome)]
1) L-Methionine => S-Adenosyl-L-methionine. Reaction R00177 (metK), as in step 1 of module M00034.
2) S-Adenosyl-L-methionine <=> S-Adenosyl-L-homocysteine (R10404, EC 2.1.1.-). Catalysed by putative AdoMet-dependent methyltransferase: BTB_c45150.
3) S-Adenosyl-L-homocysteine => S-Ribosyl-L-homocysteine. S-Adenosyl-L-homocysteine + H2O <=> S-Ribosyl-L-homocysteine + Adenine (R00194, EC 3.2.2.9). Catalysed by adenosylhomocysteine nucleosidase: BTB_c26050, mtnN1, BTB_c33690, mtnN2.
4) S-Ribosyl-L-homocysteine => L-Homocysteine. S-Ribosyl-L-homocysteine <=> (S)-4,5-Dihydroxypentane-2,3-dione + L-Homocysteine (R01291, EC 4.4.1.21). Catalysed by S-ribosylhomocysteine lyase: luxS (BTB_c49550).
5) L-Homocysteine => L-Cystathionine. O-Acetyl-L-serine + L-Homocysteine <=> L-Cystathionine + Acetate (R10305, EC 2.5.1.134). Catalysed by cystathionine beta-synthase (O-acetyl-L-serine): mccA (BTB_c45130).
6) L-Cystathionine <=> L-Cysteine. L-Cystathionine + H2O <=> L-Cysteine + Ammonia + 2-Oxobutanoate (R01001, EC 4.4.1.1). Catalysed by cystathionine gamma-lyase / homocysteine desulfhydrase: mccB (BTB_c45120).

[Cysteine biosynthesis, serine => cysteine (module M00021, complete in this genome)]
1) L-Serine <=> O-Acetyl-L-serine. L-Serine + Acetyl-CoA <=> O-Acetyl-L-serine + CoA (R00586, EC 2.3.1.30). Catalysed by serine O-acetyltransferase: cysE (BTB_c01110).
2) O-Acetyl-L-serine + Hydrogen sulfide => L-Cysteine. O-Acetyl-L-serine + Hydrogen sulfide <=> L-Cysteine + Acetate (R00897, EC 2.5.1.47). Catalysed by cysteine synthase: cysK1 (BTB_c00760), ytkP (BTB_c18130), cysK2 (BTB_c30550).

[Further reactions]
S-Adenosyl-L-methionine => S-Adenosyl-L-homocysteine. S-Adenosyl-L-methionine + DNA cytosine <=> S-Adenosyl-L-homocysteine + 5-Methylcytosine in DNA (R04858, EC 2.1.1.37). Catalysed by DNA (cytosine-5)-methyltransferase 1: fnuDIM (BTB_502p07440).
L-Methionine => Methanethiol. L-Methionine + H2O <=> Methanethiol + Ammonia + 2-Oxobutanoate (R00654, EC 4.4.1.11). Catalysed by methionine-gamma-lyase: mdeA1 (BTB_c48070).
Methanethiol => L-Methionine. O-Acetyl-L-homoserine + Methanethiol <=> L-Methionine + Acetate (R00651, EC 2.5.1.49). Catalysed by O-acetylhomoserine (thiol)-lyase: mdeA2 (BTB_c56060).
4-Methylthio-2-oxobutanoic acid => L-Methionine. L-Methionine + H2O + Oxygen <=> 4-Methylthio-2-oxobutanoic acid + Ammonia + Hydrogen peroxide (R00648, EC 1.4.3.2). Catalysed by L-amino-acid oxidase: yobN1 (BTB_c19930), yobN2 (BTB_c20850).
5'-Methylthioadenosine => 5'-S-Methyl-5'-thioinosine. 5'-Methylthioadenosine + H2O <=> 5'-S-Methyl-5'-thioinosine + Ammonia (R09660, EC 3.5.4.31). Catalysed by 5-methylthioadenosine/S-adenosylhomocysteine deaminase: mtaD (BTB_c18440).
1,2-Dihydroxy-5-(methylthio)pent-1-en-3-one => 3-(Methylthio)propanoate. 1,2-Dihydroxy-5-(methylthio)pent-1-en-3-one + Oxygen <=> 3-(Methylthio)propanoate + Formate + CO (R07363, EC 1.13.11.53). Catalysed by 1,2-dihydroxy-3-keto-5-methylthiopentene dioxygenase: mtnD.
S-Inosyl-L-homocysteine => S-Adenosyl-L-homocysteine. S-Adenosyl-L-homocysteine + H2O <=> S-Inosyl-L-homocysteine + Ammonia (R00193, EC 3.5.4.28). Catalysed by 5-methylthioadenosine/S-adenosylhomocysteine deaminase: mtaD.
L-Homoserine => O-Acetyl-L-homoserine. Acetyl-CoA + L-Homoserine <=> CoA + O-Acetyl-L-homoserine (R01776, EC 2.3.1.31). Catalysed by homoserine O-acetyltransferase/O-succinyltransferase: metX; homoserine O-succinyltransferase/O-acetyltransferase: metA.
O-Acetyl-L-homoserine => L-Homocysteine. O-Acetyl-L-homoserine + Hydrogen sulfide <=> L-Homocysteine + Acetate (R01287, EC 2.5.1.49). Catalysed by O-acetylhomoserine (thiol)-lyase: mdeA2.
O-Acetyl-L-homoserine => L-Homocysteine. O-Acetyl-L-homoserine + Thiosulfate + Thioredoxin + H+ <=> L-Homocysteine + Sulfite + Thioredoxin disulfide + Acetate (R02026). Catalysed by cystathionine gamma-synthase: metI2; O-acetylhomoserine (thiol)-lyase: mdeA2.
O-Acetyl-L-homoserine => L-Cystathionine. O-Acetyl-L-homoserine + L-Cysteine <=> L-Cystathionine + Acetate (R03217, EC 2.5.1.48). Catalysed by cystathionine gamma-synthase: metI2.
O-Succinyl-L-homoserine => 2-Oxobutanoate. O-Succinyl-L-homoserine + H2O <=> 2-Oxobutanoate + Succinate + Ammonia (R00999, EC 2.5.1.48). Catalysed by cystathionine gamma-synthase: metI2.
2-Oxobutanoate <=> (S)-2-Aminobutanoate. (S)-2-Aminobutanoate + 2-Oxoglutarate <=> 2-Oxobutanoate + L-Glutamate (R10991, EC 2.6.1.42). Catalysed by branched-chain amino acid aminotransferase: ilvE1 (BTB_c14380), ilvE2 (BTB_c18270).
O-Succinyl-L-homoserine => L-Homocysteine. O-Succinyl-L-homoserine + Hydrogen sulfide <=> L-Homocysteine + Succinate (R01288, EC 2.5.1.48). Catalysed by cystathionine gamma-synthase: metI2.
L-Cysteine <=> Pyruvate. L-Cysteine + H2O <=> Hydrogen sulfide + Pyruvate + Ammonia (R00782, EC 4.4.1.1, 4.4.1.13). Catalysed by cysteine-S-conjugate beta-lyase: metC; cysteine-S-conjugate beta-lyase: patB; cystathionine gamma-lyase / homocysteine desulfhydrase: mccB.
L-Cysteine => 3-Sulfino-L-alanine. L-Cysteine + Oxygen <=> 3-Sulfino-L-alanine (R00893, EC 1.13.11.20). Catalysed by cysteine dioxygenase: cdoA (BTB_c26360).
3-Sulfino-L-alanine => 3-Sulfinylpyruvate. 3-Sulfino-L-alanine + 2-Oxoglutarate <=> 3-Sulfinylpyruvate + L-Glutamate (R02619, EC 2.6.1.1). Catalysed by aspartate aminotransferase: aspC (BTB_c15860).
Mercaptopyruvate => 3-Mercaptolactate. 3-Mercaptolactate + NAD+ <=> Mercaptopyruvate + NADH + H+ (R03104, EC 1.1.1.27). Catalysed by L-lactate dehydrogenase: ldh2 (BTB_c19920), ldh3 (BTB_c50330), ldh4 (BTB_c52230).
Mercaptopyruvate => Pyruvate. Mercaptopyruvate + Thioredoxin <=> Hydrogen sulfide + Pyruvate + Thioredoxin disulfide (R03105, EC 2.8.1.2). Catalysed by thiosulfate/3-mercaptopyruvate sulfurtransferase: sseA (BTB_c16140).
L-Cysteine <=> Mercaptopyruvate. L-Cysteine + 2-Oxoglutarate <=> Mercaptopyruvate + Glutamate (R00896, EC 2.6.1.1). Catalysed by aspartate aminotransferase: aspC.
L-Cysteate <=> 3-Sulfopyruvate. L-Cysteate + 2-Oxoglutarate <=> 3-Sulfopyruvate + L-Glutamate (R02433, EC 2.6.1.1). Catalysed by aspartate aminotransferase: aspC.
L-Cysteine <=> D-Cysteine (R00903, EC 5.1.1.10). Catalysed by amino-acid racemase: BTB_c22550, racX (BTB_c49080).
D-Cysteine => Pyruvate. D-Cysteine + H2O <=> Hydrogen sulfide + Ammonia + Pyruvate (R01874, EC 4.4.1.15). Catalysed by D-cysteine desulfhydrase: dcyD (BTB_c33040).
L-Cystine => Thiocysteine. L-Cystine + H2O <=> Pyruvate + Ammonia + Thiocysteine (R02408, EC 4.4.1.1, 4.4.1.13). Catalysed by cysteine-S-conjugate beta-lyase: metC; cysteine-S-conjugate beta-lyase: patB; cystathionine gamma-lyase / homocysteine desulfhydrase: mccB.
L-Serine => Dehydroalanine. L-Serine <=> Dehydroalanine + H2O (R00590, EC 4.3.1.17). Catalysed by L-serine dehydratase: sdaAA (BTB_c42800), sdaAB (BTB_c42810).
O-Phospho-L-serine <=> 3-Phosphonooxypyruvate. O-Phospho-L-serine + 2-Oxoglutarate <=> 3-Phosphonooxypyruvate + L-Glutamate (R04173, EC 2.6.1.52). Catalysed by phosphoserine aminotransferase: serC (BTB_c33300).
3-Phosphonooxypyruvate <=> 3-Phospho-D-glycerate. 3-Phospho-D-glycerate + NAD+ <=> 3-Phosphonooxypyruvate + NADH + H+ (R01513, EC 1.1.1.95). Catalysed by D-3-phosphoglycerate dehydrogenase / 2-oxoglutarate reductase: serA (BTB_c33290).
O-Phospho-L-serine => L-Cysteine. O-Phospho-L-serine + Hydrogen sulfide <=> L-Cysteine + Orthophosphate (R07274, EC 2.5.1.47). Catalysed by cysteine synthase: cysK1, ytkP, cysK2.
L-Methionine S-oxide => L-Methionine. L-Methionine + Thioredoxin disulfide + H2O <=> L-Methionine S-oxide + Thioredoxin (R02025, EC 1.8.4.14). Catalysed by L-methionine (R)-S-oxide reductase: ytsP (BTB_c48060).
(2R)-3-Sulfolactate <=> 3-Sulfopyruvate. (2R)-3-Sulfolactate + NAD+ <=> 3-Sulfopyruvate + NADH + H+ (R07136, EC 1.1.1.37). Catalysed by malate dehydrogenase: mdh (BTB_c47440).

[Modules complete in this genome]
Cysteine biosynthesis, serine => cysteine (M00021)
Methionine salvage pathway (M00034)
Methionine biosynthesis, aspartate => homoserine => methionine (M00017)
Cysteine biosynthesis, methionine => cysteine (M00609)
